One subsystem of 1206730.4 (emmamglass/ProbioticsAndWomensHealth), a genome-scale metabolic model of Nocardia higoensis NBRC 100133: 14 reactions and 32 genes.
The model file names no subsystems; reactions are grouped by the subsystem or pathway that their identifiers have in BiGG, VMH, KEGG or MetaCyc, so a group may be only a fragment of its pathway.
Gene identifiers with a prefix, such as brf:E4M01_02255, appear to be sequence matches in KEGG and can belong to other species.

reaction | equation | compartment | EC | gene rule | PMID
5-carboxyvanillate 5-carboxy-lyase (vanillate-forming) | 4-Hydroxy-5-methoxy-1,3-benzenedicarboxylate + H+ -> Vanillate + CO2 | cytosol | - | brf:E4M01_02255 | -
vanillate:oxygen oxidoreductase (demethylating) | NADH + O2 + H+ + Vanillate -> Protocatechuate + H2O + NAD + Formaldehyde | cytosol | 1.14.13.82 | bcm:Bcenmc03_5028 or mmt:Metme_3553 or afq:AFA_17745 or amih:CO731_05608 or cser:CCO03_00410 or byi:BYI23_C002460 or hpse:HPF_20490 or lcp:LC55x_5412 or sge:DWG14_00047 or blat:WK25_28080 | -
vanillin:NAD oxidoreductase | Vanillin + H2O + NAD <-> NADH + 2 H+ + Vanillate | cytosol | 1.2.1.67 | phr:C6569_00880 or pstg:E8M01_18255 | -
Nitrile aminohydrolase | Cyanobenzene + 2 H2O <-> Benzoate + NH3 | cytosol | 3.5.5.1 | swi:Swit_2469 or micc:AUP74_02930 or micc:AUP74_02910 | -
Benzoyl phosphate phosphohydrolase | Benzoyl phosphate + H2O -> Phosphate + H+ + Benzoate | cytosol | 3.6.1.7 | pecq:AD017_30410 or nfa:NFA_41730 | -
benzamide hydro-lyase | H2O + Cyanobenzene <-> Benzamide | cytosol | 4.2.1.84 | shy:SHJG_0832 or ptp:RCA23_c18230 or htq:FRZ44_50710 | -
Acylamide aminohydrolase | Benzamide + H2O -> NH3 + Benzoate | cytosol | 3.5.1.4 | ncy:NOCYR_5286 or noz:DMB37_30450 or mvq:MYVA_1393 or vei:Veis_0353 or nfr:ERS450000_02236 or lagg:B0E33_10030 | -
nitrosobenzene:NADP+ oxidoreductase | Nitrobenzol + NADPH + H+ <-> Nitrosobenzene + H2O + NADP | cytosol | 1.7.1.- | ag:AAK26512 | -
hydroxylaminobenzene:NADP+ oxidoreductase | NADPH + H+ + Nitrosobenzene <-> N-Hydroxyarylamine + NADP | cytosol | 1.7.1.- | ag:AAK26512 | -
rxn07627 | Thiobenzamide + NADPH + O2 + H+ <-> Thiobenzamide S-oxide + H2O + NADP | cytosol | 1.14.13.- | nfa:NFA_11290 | -
rxn07628 | Thiobenzamide S-oxide + NADPH + O2 + H+ <-> Thiobenzamide S,S-dioxide + H2O + NADP | cytosol | 1.14.13.- | nfa:NFA_11290 | -
4-Hydroxybenzoate Carboxy-Lyase (Phenol-Forming) | 4-Hydroxybenzoate + H+ -> Phenol + CO2 | cytosol | 4.1.1.61 | din:Selin_2041 | -
(S)-2-Hydroxy-2-Phenylacetate:Acceptor 2-Oxidoreductase | (S)-Mandelate + FMN <-> FMNH2 + Benzoylformate | cytosol | 1.1.99.31 | bhm:D558_0941 | -
5,5'-dehydrodivanillate,NADPH:oxygen oxidoreductase (demethylating) | 2,2'-dihydroxy-3,3'-dimethoxy-5,5'-dicarboxybiphenyl + NADPH + O2 + H+ -> 2,2',3-Trihydroxy-3'-methoxy-5,5'-dicarboxybiphenyl + H2O + NADP + Formaldehyde | cytosol | - | jte:ASJ30_03800 | -

Subsystem: Aminobenzoate degradation